AGORA2 Clostridioides difficile ATCC 43255: Peptide metabolism
Organism: Clostridioides difficile ATCC 43255
18 reactions and 7 genes.

reaction | equation | compartment | EC | gene rule | PMID
Hydrolysis of L-alanyl-L-aspartate | L-alanyl-L-aspartate + Water <=> L-alanine + L-aspartate | cytosol | 3.4.11.23 | (UAB_RS0209165 or UAB_RS0201230) or UAB_RS0207390 or (UAB_RS0212965 or UAB_RS0214365 or UAB_RS0213690) or UAB_RS0204660 | -
Hydrolysis of L-alanyl-L-glutamine | L-alanyl-L-glutamine + Water <=> L-alanine + L-glutamine | cytosol | 3.4.11.23 | (UAB_RS0201230 or UAB_RS0209165) or UAB_RS0207390 or (UAB_RS0212965 or UAB_RS0214365 or UAB_RS0213690) or UAB_RS0204660 | -
Hydrolysis of L-alanyl-L-glutamate | L-alanyl-L-glutamate + Water <=> L-alanine + L-glutamate | cytosol | 3.4.11.23 | (UAB_RS0201230 or UAB_RS0209165) or UAB_RS0207390 or (UAB_RS0213690 or UAB_RS0214365 or UAB_RS0212965) or UAB_RS0204660 | -
Hydrolysis of L-alanylglycine | L-alanylglycine + Water <=> L-alanine + Glycine | cytosol | 3.4.11.23 | (UAB_RS0201230 or UAB_RS0209165) or UAB_RS0207390 or (UAB_RS0213690 or UAB_RS0212965 or UAB_RS0214365) or UAB_RS0204660 | -
Hydrolysis of L-alanyl-L-histidine | L-alanyl-L-histidine + Water <=> L-alanine + L-histidine | cytosol | 3.4.11.23 | (UAB_RS0209165 or UAB_RS0201230) or UAB_RS0207390 or (UAB_RS0213690 or UAB_RS0212965 or UAB_RS0214365) or UAB_RS0204660 | -
Hydrolysis of L-alanyl-L-leucine | L-alanyl-L-leucine + Water <=> L-alanine + L-leucine | cytosol | 3.4.11.23 | (UAB_RS0209165 or UAB_RS0201230) or UAB_RS0207390 or (UAB_RS0214365 or UAB_RS0212965 or UAB_RS0213690) or UAB_RS0204660 | -
Hydrolysis of L-alanyl-L-threonine | L-alanyl-L-threonine + Water <=> L-alanine + L-threonine | cytosol | 3.4.11.23 | (UAB_RS0209165 or UAB_RS0201230) or UAB_RS0207390 or (UAB_RS0213690 or UAB_RS0214365 or UAB_RS0212965) or UAB_RS0204660 | -
Hydrolysis of L-methionyl-L-alanine | Water + L-methionyl-L-alanine <=> L-alanine + L-methionine | cytosol | 3.4.11.23 | (UAB_RS0201230 or UAB_RS0209165) or UAB_RS0207390 or (UAB_RS0213690 or UAB_RS0212965 or UAB_RS0214365) or UAB_RS0204660 | -
Hydrolysis of Glycyl-L-methionine | Glycyl-L-methionine + Water <=> Glycine + L-methionine | cytosol | 3.4.11.23 | (UAB_RS0201230 or UAB_RS0209165) or UAB_RS0207390 or (UAB_RS0213690 or UAB_RS0214365 or UAB_RS0212965) or UAB_RS0204660 | -
Hydrolysis of Glycyl-L-asparagine | Glycyl-L-asparagine + Water <=> L-asparagine + Glycine | cytosol | 3.4.11.23 | (UAB_RS0201230 or UAB_RS0209165) or UAB_RS0207390 or (UAB_RS0213690 or UAB_RS0212965 or UAB_RS0214365) or UAB_RS0204660 | -
Hydrolysis of Glycyl-L-aspartate | Glycyl-L-aspartate + Water <=> L-aspartate + Glycine | cytosol | 3.4.11.23 | (UAB_RS0201230 or UAB_RS0209165) or UAB_RS0207390 or (UAB_RS0212965 or UAB_RS0214365 or UAB_RS0213690) or UAB_RS0204660 | -
Hydrolysis of Glycyl-L-glutamine | Glycyl-L-glutamine + Water <=> L-glutamine + Glycine | cytosol | 3.4.11.23 | (UAB_RS0209165 or UAB_RS0201230) or UAB_RS0207390 or (UAB_RS0212965 or UAB_RS0214365 or UAB_RS0213690) or UAB_RS0204660 | -
Hydrolysis of Glycyl-L-glutamate | Glycyl-L-glutamate + Water <=> L-glutamate + Glycine | cytosol | 3.4.11.23 | (UAB_RS0209165 or UAB_RS0201230) or UAB_RS0207390 or (UAB_RS0213690 or UAB_RS0212965 or UAB_RS0214365) or UAB_RS0204660 | -
Hydrolysis of Glycylleucine | Glycylleucine + Water <=> Glycine + L-leucine | cytosol | 3.4.11.2 | (UAB_RS0201230 or UAB_RS0209165) or UAB_RS0207390 or (UAB_RS0213690 or UAB_RS0214365 or UAB_RS0212965) or UAB_RS0204660 | -
Hydrolysis of Glycylphenylalanine | Glycylphenylalanine + Water <=> Glycine + L-phenylalanine | cytosol | 3.4.11.2 | (UAB_RS0201230 or UAB_RS0209165) or UAB_RS0207390 or (UAB_RS0213690 or UAB_RS0212965 or UAB_RS0214365) or UAB_RS0204660 | -
Hydrolysis of Prolylglycine | Glycylproline + Water <=> Glycine + L-proline | cytosol | 3.4.13.18 | (UAB_RS0209165 or UAB_RS0201230) or UAB_RS0207390 or (UAB_RS0213690 or UAB_RS0214365 or UAB_RS0212965) or UAB_RS0204660 | -
Hydrolysis of Glycyl-L-tyrosine | Glycyl-L-tyrosine + Water <=> Glycine + L-tyrosine | cytosol | 3.4.11.23 | (UAB_RS0201230 or UAB_RS0209165) or UAB_RS0207390 or (UAB_RS0214365 or UAB_RS0212965 or UAB_RS0213690) or UAB_RS0204660 | -
Gly-Cys aminopeptidase | Gly-Cys + Water => L-cysteine + Glycine | cytosol | - | (UAB_RS0209165 or UAB_RS0201230) or UAB_RS0207390 or (UAB_RS0213690 or UAB_RS0212965 or UAB_RS0214365) or UAB_RS0204660 | -